One subsystem of filtered-Reactions.tbl (DriesClose/Validation-PaRMMoSaHN), a genome-scale metabolic model of an organism or community that the file does not name: 4 reactions and 1 gene.

- Glucuronate <=> D-Fructuronate in the cytosol. D-glucuronate aldose-ketose-isomerase (EC 5.3.1.12), encoded by EABAIN_08790.
- beta-D-Glucuronic acid <=> D-Fructuronate in the cytosol. D-glucuronate aldose-ketose-isomerase (EC 5.3.1.12), encoded by EABAIN_08790.
- D-Galacturonate <=> D-Tagaturonate in the cytosol. D-Galacturonate aldose-ketose-isomerase (EC 5.3.1.12), encoded by EABAIN_08790.
- galacturonate <=> D-Tagaturonate in the cytosol. D-Galacturonate aldose-ketose-isomerase (EC 5.3.1.12), encoded by EABAIN_08790.

Subsystem: beta-D-glucuronide and D-glucuronate degradation